A KEGG organism pathway
Organism: Synechococcus sp. WH 8109 (Prokaryotes > Bacteria > Cyanobacteriota > Synechococcus) (part 2 of 6)
The steps and any description are KEGG's general ones. This genome's genes are matched to them by orthology.

Reaction sequence 10
Step 1: GTP <=> Formamidopyrimidine nucleoside triphosphate. GTP + H2O <=> Formamidopyrimidine nucleoside triphosphate (R00428, EC 3.5.4.16). Catalysed by GTP cyclohydrolase IA: folE (Syncc8109_1972).
Step 2: Formamidopyrimidine nucleoside triphosphate <=> 2,5-Diaminopyrimidine nucleoside triphosphate. Formamidopyrimidine nucleoside triphosphate + H2O <=> 2,5-Diaminopyrimidine nucleoside triphosphate + Formate (R05046, EC 3.5.4.16). Catalysed by GTP cyclohydrolase IA: folE.
Step 3: 2,5-Diaminopyrimidine nucleoside triphosphate <=> 2,5-Diamino-6-(5'-triphosphoryl-3',4'-trihydroxy-2'-oxopentyl)-amino-4-oxopyrimidine (R05048, EC 3.5.4.16). Catalysed by GTP cyclohydrolase IA: folE.
Step 4: 2,5-Diamino-6-(5'-triphosphoryl-3',4'-trihydroxy-2'-oxopentyl)-amino-4-oxopyrimidine <=> 7,8-Dihydroneopterin 3'-triphosphate. 7,8-Dihydroneopterin 3'-triphosphate + H2O <=> 2,5-Diamino-6-(5'-triphosphoryl-3',4'-trihydroxy-2'-oxopentyl)-amino-4-oxopyrimidine (R04639, EC 3.5.4.16). Catalysed by GTP cyclohydrolase IA: folE.
Step 5: 7,8-Dihydroneopterin 3'-triphosphate <=> 6-Carboxy-5,6,7,8-tetrahydropterin. 7,8-Dihydroneopterin 3'-triphosphate + H2O <=> 6-Carboxy-5,6,7,8-tetrahydropterin + Acetaldehyde + Triphosphate (R09959, EC 4.1.2.50). Catalysed by 6-pyruvoyltetrahydropterin/6-carboxytetrahydropterin synthase: Syncc8109_1682, Syncc8109_2442.
Step 6: 6-Carboxy-5,6,7,8-tetrahydropterin <=> 7-Carboxy-7-carbaguanine. 6-Carboxy-5,6,7,8-tetrahydropterin <=> 7-Carboxy-7-carbaguanine + Ammonia (R10002, EC 4.3.99.3). Catalysed by 7-carboxy-7-deazaguanine synthase: Syncc8109_2663.
Step 7: 7-Carboxy-7-carbaguanine <=> 7-Cyano-7-carbaguanine. 2 ATP + Ammonia + 7-Carboxy-7-carbaguanine <=> 2 AMP + 2 Diphosphate + 7-Cyano-7-carbaguanine (R09978, EC 6.3.4.20). Catalysed by 7-cyano-7-deazaguanine synthase: exsB (Syncc8109_2665).
Step 8: 7-Cyano-7-carbaguanine <=> 7-Aminomethyl-7-carbaguanine. 7-Aminomethyl-7-carbaguanine + 2 NADP+ <=> 7-Cyano-7-carbaguanine + 2 NADPH + 2 H+ (R07605, EC 1.7.1.13). Catalysed by 7-cyano-7-deazaguanine reductase: Syncc8109_2287.

Reaction sequence 11
Step 1: Oxaloacetate + Acetyl-CoA <=> Citrate. Citrate + CoA <=> Acetyl-CoA + H2O + Oxaloacetate (R00351, EC 2.3.3.5). Catalysed by 2-methylcitrate synthase: gltA (Syncc8109_2523).
Step 2: Citrate <=> Isocitrate. Citrate <=> cis-Aconitate + H2O (R01325, EC 4.2.1.3). Catalysed by aconitate hydratase 2 / 2-methylisocitrate dehydratase: acnB (Syncc8109_2737). Then: Isocitrate <=> cis-Aconitate + H2O (R01900, EC 4.2.1.3). Catalysed by aconitate hydratase 2 / 2-methylisocitrate dehydratase: acnB. Alternatively: Citrate <=> Isocitrate (R01324, EC 4.2.1.3). Catalysed by aconitate hydratase 2 / 2-methylisocitrate dehydratase: acnB.
Step 3: Isocitrate <=> 2-Oxoglutarate. Isocitrate + NADP+ <=> Oxalosuccinate + NADPH + H+ (R01899, EC 1.1.1.42). Catalysed by isocitrate dehydrogenase: icd (Syncc8109_0169). Then: Oxalosuccinate <=> 2-Oxoglutarate + CO2 (R00268, EC 1.1.1.42). Catalysed by isocitrate dehydrogenase: icd. Alternatively: Isocitrate + NADP+ <=> 2-Oxoglutarate + CO2 + NADPH + H+ (R00267, EC 1.1.1.42). Catalysed by isocitrate dehydrogenase: icd.

Reaction sequence 12
Step 1: Glycerone phosphate <=> D-Glyceraldehyde 3-phosphate. Reaction R01015 (tpiA), as in step 4 of reaction sequence 2.
Step 2: D-Glyceraldehyde 3-phosphate <=> 3-Phospho-D-glyceroyl phosphate. Reaction R01061 (gap2), as in step 3 of reaction sequence 2. Alternatively: Reaction R01063 (gap2), as in step 3 of reaction sequence 2.
Step 3: 3-Phospho-D-glyceroyl phosphate <=> 3-Phospho-D-glycerate. Reaction R01512 (pgk), as in step 2 of reaction sequence 2.
Step 4: 3-Phospho-D-glycerate <=> 2-Phospho-D-glycerate. 2-Phospho-D-glycerate <=> 3-Phospho-D-glycerate (R01518, EC 5.4.2.12). Catalysed by 2,3-bisphosphoglycerate-independent phosphoglycerate mutase: pgmI (Syncc8109_2246).
Step 5: 2-Phospho-D-glycerate <=> Phosphoenolpyruvate. 2-Phospho-D-glycerate <=> Phosphoenolpyruvate + H2O (R00658, EC 4.2.1.11). Catalysed by enolase 1/2/3: eno (Syncc8109_2586).
Step 6: Phosphoenolpyruvate <=> Pyruvate. ATP + Pyruvate <=> ADP + Phosphoenolpyruvate (R00200, EC 2.7.1.40). Catalysed by pyruvate kinase: pykF (Syncc8109_1240).

Reaction sequence 13
Step 1: D-Fructose 6-phosphate <=> D-Glucosamine 6-phosphate. L-Glutamine + D-Fructose 6-phosphate <=> L-Glutamate + D-Glucosamine 6-phosphate (R00768, EC 2.6.1.16). Catalysed by glutamine---fructose-6-phosphate transaminase (isomerizing): glmS (Syncc8109_0151).
Step 2: D-Glucosamine 6-phosphate <=> alpha-D-Glucosamine 1-phosphate. alpha-D-Glucosamine 1-phosphate <=> D-Glucosamine 6-phosphate (R02060, EC 5.4.2.10). Catalysed by phosphoglucosamine mutase: Syncc8109_0276.
Step 3: alpha-D-Glucosamine 1-phosphate <=> N-Acetyl-alpha-D-glucosamine 1-phosphate. Acetyl-CoA + alpha-D-Glucosamine 1-phosphate <=> CoA + N-Acetyl-alpha-D-glucosamine 1-phosphate (R05332, EC 2.3.1.157). Catalysed by bifunctional UDP-N-acetylglucosamine pyrophosphorylase / glucosamine-1-phosphate N-acetyltransferase: glmU (Syncc8109_1559).
Step 4: N-Acetyl-alpha-D-glucosamine 1-phosphate <=> UDP-N-acetyl-alpha-D-glucosamine. UTP + N-Acetyl-alpha-D-glucosamine 1-phosphate <=> Diphosphate + UDP-N-acetyl-alpha-D-glucosamine (R00416, EC 2.7.7.23). Catalysed by bifunctional UDP-N-acetylglucosamine pyrophosphorylase / glucosamine-1-phosphate N-acetyltransferase: glmU.
Step 5: UDP-N-acetyl-alpha-D-glucosamine <=> UDP-N-acetyl-3-(1-carboxyvinyl)-D-glucosamine. Phosphoenolpyruvate + UDP-N-acetyl-alpha-D-glucosamine <=> UDP-N-acetyl-3-(1-carboxyvinyl)-D-glucosamine + Orthophosphate (R00660, EC 2.5.1.7). Catalysed by UDP-N-acetylglucosamine 1-carboxyvinyltransferase: murA (Syncc8109_1865).
Step 6: UDP-N-acetyl-3-(1-carboxyvinyl)-D-glucosamine <=> UDP-N-acetylmuramate. UDP-N-acetylmuramate + NAD+ <=> UDP-N-acetyl-3-(1-carboxyvinyl)-D-glucosamine + NADH + H+ (R03191, EC 1.3.1.98). Catalysed by UDP-N-acetylmuramate dehydrogenase: murB (Syncc8109_0027). Alternatively: UDP-N-acetylmuramate + NADP+ <=> UDP-N-acetyl-3-(1-carboxyvinyl)-D-glucosamine + NADPH + H+ (R03192, EC 1.3.1.98). Catalysed by UDP-N-acetylmuramate dehydrogenase: murB.

Reaction sequence 14
Step 1: L-Aspartate <=> 4-Phospho-L-aspartate. Reaction R00480 (lysC), as in step 1 of reaction sequence 9.
Step 2: 4-Phospho-L-aspartate <=> L-Aspartate 4-semialdehyde. Reaction R02291 (asd), as in step 2 of reaction sequence 9.
Step 3: L-Aspartate 4-semialdehyde <=> L-Homoserine. L-Homoserine + NAD+ <=> L-Aspartate 4-semialdehyde + NADH + H+ (R01773, EC 1.1.1.3). Catalysed by homoserine dehydrogenase: thrA (Syncc8109_2052). Alternatively: L-Homoserine + NADP+ <=> L-Aspartate 4-semialdehyde + NADPH + H+ (R01775, EC 1.1.1.3). Catalysed by homoserine dehydrogenase: thrA.
Step 4: L-Homoserine <=> O-Phospho-L-homoserine. ATP + L-Homoserine <=> ADP + O-Phospho-L-homoserine (R01771, EC 2.7.1.39). Catalysed by homoserine kinase: thrB (Syncc8109_1659).
Step 5: O-Phospho-L-homoserine <=> L-Threonine. O-Phospho-L-homoserine + H2O <=> L-Threonine + Orthophosphate (R01466, EC 4.2.3.1). Catalysed by threonine synthase: thrC (Syncc8109_2764).

Reaction sequence 15
Step 1: L-Glutamate <=> N-Acetyl-L-glutamate. Acetyl-CoA + L-Glutamate <=> CoA + N-Acetyl-L-glutamate (R00259, EC 2.3.1.1). Catalysed by glutamate N-acetyltransferase / amino-acid N-acetyltransferase: argJ (Syncc8109_2592).
Step 2: N-Acetyl-L-glutamate <=> N-Acetyl-L-glutamate 5-phosphate. ATP + N-Acetyl-L-glutamate <=> ADP + N-Acetyl-L-glutamate 5-phosphate (R02649, EC 2.7.2.8). Catalysed by acetylglutamate kinase: argB (Syncc8109_0752).
Step 3: N-Acetyl-L-glutamate 5-phosphate <=> N-Acetyl-L-glutamate 5-semialdehyde. N-Acetyl-L-glutamate 5-semialdehyde + Orthophosphate + NADP+ <=> N-Acetyl-L-glutamate 5-phosphate + NADPH + H+ (R03443, EC 1.2.1.38). Catalysed by N-acetyl-gamma-glutamyl-phosphate reductase: argC (Syncc8109_1276).
Step 4: N-Acetyl-L-glutamate 5-semialdehyde <=> N-Acetylornithine. N-Acetylornithine + 2-Oxoglutarate <=> N-Acetyl-L-glutamate 5-semialdehyde + L-Glutamate (R02283, EC 2.6.1.11). Catalysed by acetylornithine/N-succinyldiaminopimelate aminotransferase: argD (Syncc8109_1867).
Step 5: N-Acetylornithine <=> L-Ornithine. N-Acetylornithine + L-Glutamate <=> L-Ornithine + N-Acetyl-L-glutamate (R02282, EC 2.3.1.35). Catalysed by glutamate N-acetyltransferase / amino-acid N-acetyltransferase: argJ.

Reaction sequence 16
Step 1: IMP <=> Xanthosine 5'-phosphate. IMP + NAD+ + H2O <=> Xanthosine 5'-phosphate + NADH + H+ (R01130, EC 1.1.1.205). Catalysed by IMP dehydrogenase: guaB (Syncc8109_2039).
Step 2: Xanthosine 5'-phosphate <=> GMP. ATP + Xanthosine 5'-phosphate + Ammonia <=> AMP + Diphosphate + GMP (R01230, EC 6.3.5.2). Catalysed by GMP synthase (glutamine-hydrolysing): guaA (Syncc8109_0052), Syncc8109_2688. Alternatively: ATP + Xanthosine 5'-phosphate + L-Glutamine + H2O <=> AMP + Diphosphate + GMP + L-Glutamate (R01231, EC 6.3.5.2). Catalysed by GMP synthase (glutamine-hydrolysing): guaA, Syncc8109_2688.
Step 3: GMP <=> GDP. ATP + GMP <=> ADP + GDP (R00332, EC 2.7.4.8). Catalysed by guanylate kinase: gmk (Syncc8109_0691).
Step 4: GDP <=> GTP. ATP + GDP <=> ADP + GTP (R00330, EC 2.7.4.6). Catalysed by nucleoside-diphosphate kinase: Syncc8109_2597.

Reaction sequence 17
Step 1: UMP <=> UDP. ATP + UMP <=> ADP + UDP (R00158, EC 2.7.4.22). Catalysed by uridylate kinase: pyrH (Syncc8109_1991).
Step 2: UDP <=> UTP. ATP + UDP <=> ADP + UTP (R00156, EC 2.7.4.6). Catalysed by nucleoside-diphosphate kinase: Syncc8109_2597.
Step 3: UTP <=> CTP. ATP + UTP + Ammonia <=> ADP + Orthophosphate + CTP (R00571, EC 6.3.4.2). Catalysed by CTP synthase: pyrG (Syncc8109_2662). Alternatively: ATP + UTP + L-Glutamine + H2O <=> ADP + Orthophosphate + CTP + L-Glutamate (R00573, EC 6.3.4.2). Catalysed by CTP synthase: pyrG.
Step 4: CTP <=> CDP. ATP + CDP <=> ADP + CTP (R00570, EC 2.7.4.6). Catalysed by nucleoside-diphosphate kinase: Syncc8109_2597.

Reaction sequence 18
Step 1: L-Aspartate <=> Iminoaspartate. L-Aspartate + Oxygen <=> Iminoaspartate + Hydrogen peroxide (R00481, EC 1.4.3.16). Catalysed by L-aspartate oxidase: nadB (Syncc8109_2430).
Step 2: Iminoaspartate <=> Quinolinate. Quinolinate + 2 H2O + Orthophosphate <=> Iminoaspartate + Glycerone phosphate (R04292, EC 2.5.1.72). Catalysed by quinolinate synthase: nadA (Syncc8109_1213).
Step 3: Quinolinate <=> Nicotinate D-ribonucleotide. Nicotinate D-ribonucleotide + Diphosphate + CO2 <=> Quinolinate + 5-Phospho-alpha-D-ribose 1-diphosphate (R03348, EC 2.4.2.19). Catalysed by nicotinate-nucleotide pyrophosphorylase (carboxylating): nadC (Syncc8109_2561).
Step 4: Nicotinate D-ribonucleotide <=> Deamino-NAD+. ATP + Nicotinate D-ribonucleotide <=> Diphosphate + Deamino-NAD+ (R03005, EC 2.7.7.18). Catalysed by nicotinate-nucleotide adenylyltransferase: nadD (Syncc8109_2260).
Step 5: Deamino-NAD+ <=> NAD+. ATP + Deamino-NAD+ + L-Glutamine + H2O <=> AMP + Diphosphate + NAD+ + L-Glutamate (R00257, EC 6.3.5.1). Catalysed by NAD+ synthase (glutamine-hydrolysing): nadE (Syncc8109_2261).

Reaction sequence 19
Step 1: Pantothenate <=> D-4'-Phosphopantothenate. ATP + Pantothenate <=> ADP + D-4'-Phosphopantothenate (R03018, EC 2.7.1.33). Catalysed by type III pantothenate kinase: Syncc8109_2390.
Step 2: D-4'-Phosphopantothenate <=> (R)-4'-Phosphopantothenoyl-L-cysteine. CTP + D-4'-Phosphopantothenate + L-Cysteine <=> CMP + Diphosphate + (R)-4'-Phosphopantothenoyl-L-cysteine (R04231, EC 6.3.2.5). Catalysed by phosphopantothenoylcysteine decarboxylase / phosphopantothenate---cysteine ligase: dfp (Syncc8109_0302).
Step 3: (R)-4'-Phosphopantothenoyl-L-cysteine <=> Pantetheine 4'-phosphate. (R)-4'-Phosphopantothenoyl-L-cysteine <=> Pantetheine 4'-phosphate + CO2 (R03269, EC 4.1.1.36). Catalysed by phosphopantothenoylcysteine decarboxylase / phosphopantothenate---cysteine ligase: dfp.
Step 4: Pantetheine 4'-phosphate <=> Dephospho-CoA. ATP + Pantetheine 4'-phosphate <=> Diphosphate + Dephospho-CoA (R03035, EC 2.7.7.3). Catalysed by pantetheine-phosphate adenylyltransferase: coaD (Syncc8109_1293).
Step 5: Dephospho-CoA <=> CoA. ATP + Dephospho-CoA <=> ADP + CoA (R00130, EC 2.7.1.24). Catalysed by dephospho-CoA kinase: coaE (Syncc8109_2593).

Reaction sequence 20
Step 1: Pimeloyl-[acyl-carrier protein] <=> 8-Amino-7-oxononanoate. Pimeloyl-[acyl-carrier protein] + L-Alanine <=> 8-Amino-7-oxononanoate + Acyl-carrier protein + CO2 (R10124, EC 2.3.1.47). Catalysed by 8-amino-7-oxononanoate synthase: bioF (Syncc8109_2135).
Step 2: New starting compound: Pimeloyl-CoA <=> 8-Amino-7-oxononanoate. Pimeloyl-CoA + L-Alanine <=> 8-Amino-7-oxononanoate + CoA + CO2 (R03210, EC 2.3.1.47). Catalysed by 8-amino-7-oxononanoate synthase: bioF.
Step 3: 8-Amino-7-oxononanoate <=> 7,8-Diaminononanoate. S-Adenosyl-L-methionine + 8-Amino-7-oxononanoate <=> S-Adenosyl-4-methylthio-2-oxobutanoate + 7,8-Diaminononanoate (R03231, EC 2.6.1.62). Catalysed by adenosylmethionine---8-amino-7-oxononanoate aminotransferase: bioA (Syncc8109_2141).
Step 4: 7,8-Diaminononanoate <=> Dethiobiotin. ATP + 7,8-Diaminononanoate + CO2 <=> ADP + Orthophosphate + Dethiobiotin (R03182, EC 6.3.3.3). Catalysed by dethiobiotin synthetase: bioD (Syncc8109_2138).
Step 5: Dethiobiotin <=> Biotin. Dethiobiotin + Sulfur donor + 2 S-Adenosyl-L-methionine + 2 e- + 2 H+ <=> Biotin + 2 L-Methionine + 2 5'-Deoxyadenosine (R01078, EC 2.8.1.6). Catalysed by biotin synthase: BioB (Syncc8109_0995).

Reaction sequence 21
Step 1: GTP <=> (8S)-3',8-Cyclo-7,8-dihydroguanosine 5'-triphosphate. GTP + S-Adenosyl-L-methionine + Reduced acceptor <=> (8S)-3',8-Cyclo-7,8-dihydroguanosine 5'-triphosphate + 5'-Deoxyadenosine + L-Methionine + Acceptor (R09394, EC 4.1.99.22). Catalysed by GTP 3',8-cyclase: moaA (Syncc8109_2702).
Step 2: (8S)-3',8-Cyclo-7,8-dihydroguanosine 5'-triphosphate <=> Precursor Z. (8S)-3',8-Cyclo-7,8-dihydroguanosine 5'-triphosphate + H2O <=> Precursor Z + Diphosphate (R11372, EC 4.6.1.17). Catalysed by cyclic pyranopterin monophosphate synthase: moaC (Syncc8109_2712).
Step 3: Precursor Z <=> Molybdopterin. Precursor Z + 2 Thiocarboxy-[sulfur-carrier protein] <=> Molybdopterin + 2 Sulfur-carrier protein (R09395, EC 2.8.1.12). Catalysed by molybdopterin synthase catalytic subunit: moaE (Syncc8109_2716).
Step 4: Molybdopterin <=> Adenylated molybdopterin. ATP + Molybdopterin <=> Diphosphate + Adenylated molybdopterin (R09726, EC 2.7.7.75). Catalysed by molybdopterin adenylyltransferase: moaB1 (Syncc8109_2718).
Step 5: Adenylated molybdopterin <=> Molybdoenzyme molybdenum cofactor. Adenylated molybdopterin + Molybdate <=> Molybdoenzyme molybdenum cofactor + AMP + H2O (R09735, EC 2.10.1.1). Catalysed by molybdopterin molybdotransferase: moeA (Syncc8109_2713).

Reaction sequence 22
Step 1: IMP <=> N6-(1,2-Dicarboxyethyl)-AMP. GTP + IMP + L-Aspartate <=> GDP + Orthophosphate + N6-(1,2-Dicarboxyethyl)-AMP (R01135, EC 6.3.4.4). Catalysed by adenylosuccinate synthase: purA (Syncc8109_0759).
Step 2: N6-(1,2-Dicarboxyethyl)-AMP <=> AMP. N6-(1,2-Dicarboxyethyl)-AMP <=> Fumarate + AMP (R01083, EC 4.3.2.2). Catalysed by adenylosuccinate lyase: purB.
Step 3: AMP <=> ADP. ATP + AMP <=> 2 ADP (R00127, EC 2.7.4.3). Catalysed by adenylate kinase: adk (Syncc8109_0361).
Step 4: ADP <=> ATP. ATP + NDP <=> ADP + Nucleoside triphosphate (R00331, EC 2.7.4.6). Catalysed by nucleoside-diphosphate kinase: Syncc8109_2597.

Reaction sequence 23
Step 1: L-Arginine <=> Agmatine. L-Arginine <=> Agmatine + CO2 (R00566, EC 4.1.1.19). Catalysed by arginine decarboxylase: Syncc8109_2598.
Step 2: Agmatine <=> Putrescine. Agmatine + H2O <=> Putrescine + Urea (R01157, EC 3.5.3.11). Catalysed by agmatinase: Syncc8109_2656.
Step 3: New starting compound: S-Adenosyl-L-methionine <=> S-Adenosylmethioninamine. S-Adenosyl-L-methionine + H+ <=> S-Adenosylmethioninamine + CO2 (R00178, EC 4.1.1.50). Catalysed by S-adenosylmethionine decarboxylase: Syncc8109_0405.
Step 4: S-Adenosylmethioninamine + Putrescine <=> Spermidine. S-Adenosylmethioninamine + Putrescine <=> 5'-Methylthioadenosine + Spermidine (R01920, EC 2.5.1.16). Catalysed by spermidine synthase: speE (Syncc8109_2655).

Reaction sequence 24
Step 1: Sulfate <=> Adenylyl sulfate. ATP + Sulfate <=> Diphosphate + Adenylyl sulfate (R00529, EC 2.7.7.4). Catalysed by sulfate adenylyltransferase: cysD (Syncc8109_0305).
Step 2: Adenylyl sulfate <=> 3'-Phosphoadenylyl sulfate. ATP + Adenylyl sulfate <=> ADP + 3'-Phosphoadenylyl sulfate (R00509, EC 2.7.1.25). Catalysed by adenylylsulfate kinase: cysC (Syncc8109_2530).
Step 3: 3'-Phosphoadenylyl sulfate <=> Sulfite. Thioredoxin + 3'-Phosphoadenylyl sulfate <=> Thioredoxin disulfide + Sulfite + Adenosine 3',5'-bisphosphate (R02021, EC 1.8.4.8). Catalysed by phosphoadenosine phosphosulfate reductase: cysH (Syncc8109_2391).
Step 4: Sulfite <=> Hydrogen sulfide. Hydrogen sulfide + 6 Oxidized ferredoxin + 3 H2O <=> Sulfite + 6 Reduced ferredoxin + 6 H+ (R00859, EC 1.8.7.1). Catalysed by sulfite reductase (ferredoxin): sir (Syncc8109_1453).

Reaction sequence 25
Step 1: Glycine + Lipoylprotein <=> [Protein]-S8-aminomethyldihydrolipoyllysine + CO2 (R03425, EC 1.4.4.2). Catalysed by glycine cleavage system P protein (glycine dehydrogenase): gcvP (Syncc8109_2615).
Step 2: [Protein]-S8-aminomethyldihydrolipoyllysine + Tetrahydrofolate <=> Dihydrolipoylprotein + 5,10-Methylenetetrahydrofolate + Ammonia (R04125, EC 2.1.2.10). Catalysed by glycine cleavage system T protein (aminomethyltransferase): gcvT (Syncc8109_2659).
Step 3: Dihydrolipoylprotein <=> Lipoylprotein. Dihydrolipoylprotein + NAD+ <=> Lipoylprotein + NADH + H+ (R03815, EC 1.8.1.4). Catalysed by dihydrolipoyl dehydrogenase: lpdA (Syncc8109_1861).
Step 4: From the substrate of step 2: Glycine + Tetrahydrofolate <=> Ammonia + 5,10-Methylenetetrahydrofolate. Glycine + Tetrahydrofolate + NAD+ <=> 5,10-Methylenetetrahydrofolate + Ammonia + CO2 + NADH + H+ (R01221, EC 1.4.1.27). Catalysed by glycine cleavage system P protein (glycine dehydrogenase): gcvP; dihydrolipoyl dehydrogenase: lpdA; glycine cleavage system T protein (aminomethyltransferase): gcvT; glycine cleavage system H protein: gcsH (Syncc8109_2616).

Reaction sequence 26
Step 1: 3-Methyl-2-oxobutanoic acid + Acetyl-CoA <=> alpha-Isopropylmalate. alpha-Isopropylmalate + CoA <=> Acetyl-CoA + 3-Methyl-2-oxobutanoic acid + H2O (R01213, EC 2.3.3.13). Catalysed by 2-isopropylmalate synthase: leuA (Syncc8109_2034).
Step 2: alpha-Isopropylmalate => (2R,3S)-3-Isopropylmalate. alpha-Isopropylmalate <=> 2-Isopropylmaleate + H2O (R03968, EC 4.2.1.33). Catalysed by 3-isopropylmalate/(R)-2-methylmalate dehydratase large subunit: leuC (Syncc8109_0255); 3-isopropylmalate/(R)-2-methylmalate dehydratase small subunit: leuD (Syncc8109_0256). Then: (2R,3S)-3-Isopropylmalate <=> 2-Isopropylmaleate + H2O (R04001, EC 4.2.1.33). Catalysed by 3-isopropylmalate/(R)-2-methylmalate dehydratase large subunit: leuC; 3-isopropylmalate/(R)-2-methylmalate dehydratase small subunit: leuD.
Step 3: (2R,3S)-3-Isopropylmalate <=> 4-Methyl-2-oxopentanoate. (2R,3S)-3-Isopropylmalate + NAD+ <=> (2S)-2-Isopropyl-3-oxosuccinate + NADH + H+ (R04426, EC 1.1.1.85). Catalysed by 3-isopropylmalate dehydrogenase: leuB (Syncc8109_0815). Then: 4-Methyl-2-oxopentanoate + CO2 <=> (2S)-2-Isopropyl-3-oxosuccinate (R01652). Non-enzymatic.

Reaction sequence 27 (genes listed for only part of it)
Step 1: Acetyl-CoA <=> Malonyl-CoA. ATP + Acetyl-CoA + HCO3- <=> ADP + Orthophosphate + Malonyl-CoA (R00742, EC 6.4.1.2). Catalysed by acetyl-CoA carboxylase, biotin carboxylase subunit: accC (Syncc8109_2347); acetyl-CoA carboxylase carboxyl transferase subunit alpha: accA (Syncc8109_1974); acetyl-CoA carboxylase carboxyl transferase subunit beta: accD (Syncc8109_0821); acetyl-CoA carboxylase biotin carboxyl carrier protein: accB (Syncc8109_0034).
Step 2: Malonyl-CoA <=> Malonyl-[acyl-carrier protein]. Malonyl-CoA + Acyl-carrier protein <=> CoA + Malonyl-[acyl-carrier protein] (R01626, EC 2.3.1.39). Catalysed by [acyl-carrier-protein] S-malonyltransferase: fabD (Syncc8109_2496).
Step 3: From the substrate of step 1: Acetyl-CoA <=> Acetyl-[acyl-carrier protein]. Reaction R01624. No gene is listed for this step.
Step 4: Acetyl-[acyl-carrier protein] + Malonyl-[acyl-carrier protein] <=> Acetoacetyl-[acp]. Reaction R04355 (fabF), as in step 1 of reaction sequence 1.
  Alternative to steps 3-4: Acetyl-CoA + Malonyl-[acyl-carrier protein] <=> Acetoacetyl-[acp]. Acetyl-CoA + Malonyl-[acyl-carrier protein] <=> Acetoacetyl-[acp] + CoA + CO2 (R10707, EC 2.3.1.180). Catalysed by 3-oxoacyl-[acyl-carrier-protein] synthase III: fabH (Syncc8109_2495).

Reaction sequence 28
Step 1: D-Glucose 1-phosphate <=> dTDP-glucose. dTTP + D-Glucose 1-phosphate <=> Diphosphate + dTDP-glucose (R02328, EC 2.7.7.24). Catalysed by glucose-1-phosphate thymidylyltransferase: rmlA (Syncc8109_2125).
Step 2: dTDP-glucose <=> dTDP-4-oxo-6-deoxy-D-glucose. dTDP-glucose <=> dTDP-4-oxo-6-deoxy-D-glucose + H2O (R06513, EC 4.2.1.46). Catalysed by dTDP-glucose 4,6-dehydratase: rfbB (Syncc8109_2128).
Step 3: dTDP-4-oxo-6-deoxy-D-glucose <=> dTDP-4-dehydro-beta-L-rhamnose (R06514, EC 5.1.3.13). Catalysed by dTDP-4-dehydrorhamnose 3,5-epimerase: rfbC (Syncc8109_2126).
Step 4: dTDP-4-dehydro-beta-L-rhamnose <=> dTDP-L-rhamnose. dTDP-L-rhamnose + NADP+ <=> dTDP-4-dehydro-beta-L-rhamnose + NADPH + H+ (R02777, EC 1.1.1.133). Catalysed by dTDP-4-dehydrorhamnose reductase: rfbD (Syncc8109_2127).

Reaction sequence 29
Step 1: Octanoyl-[acp] <=> [Lipoyl-carrier protein E2]-N6-octanoyl-L-lysine. Octanoyl-[acp] + Lipoyl-carrier protein E2 <=> [Lipoyl-carrier protein E2]-N6-octanoyl-L-lysine + Acyl-carrier protein (R12427, EC 2.3.1.181). Catalysed by lipoyl(octanoyl) transferase: lipB (Syncc8109_2104).
Step 2: [Lipoyl-carrier protein E2]-N6-octanoyl-L-lysine <=> Enzyme N6-(dihydrolipoyl)lysine. [Lipoyl-carrier protein E2]-N6-octanoyl-L-lysine + [Fe-S] cluster scaffold protein carrying a [4Fe-4S]2+ cluster + 2 S-Adenosyl-L-methionine + 2 Reduced [2Fe-2S] ferredoxin + 8 H+ <=> Enzyme N6-(dihydrolipoyl)lysine + [Fe-S] cluster scaffold protein + 2 Hydrogen sulfide + 4 Fe2+ + 2 L-Methionine + 2 5'-Deoxyadenosine + 2 Oxidized [2Fe-2S] ferredoxin (R12423, EC 2.8.1.8). Catalysed by lipoyl synthase: liaS (Syncc8109_0333), lipA (Syncc8109_0989).
Step 3: From the substrate of step 1: Octanoyl-[acp] <=> [Glycine cleavage system H]-N6-octanoyl-L-lysine. Octanoyl-[acp] + Glycine cleavage system H <=> [Glycine cleavage system H]-N6-octanoyl-L-lysine + Acyl-carrier protein (R12428, EC 2.3.1.181). Catalysed by lipoyl(octanoyl) transferase: lipB.
Step 4: [Glycine cleavage system H]-N6-octanoyl-L-lysine <=> Dihydrolipoylprotein. [Glycine cleavage system H]-N6-octanoyl-L-lysine + [Fe-S] cluster scaffold protein carrying a [4Fe-4S]2+ cluster + 2 S-Adenosyl-L-methionine + 2 Reduced [2Fe-2S] ferredoxin + 8 H+ <=> Dihydrolipoylprotein + [Fe-S] cluster scaffold protein + 2 Hydrogen sulfide + 4 Fe2+ + 2 L-Methionine + 2 5'-Deoxyadenosine + 2 Oxidized [2Fe-2S] ferredoxin (R12424, EC 2.8.1.8). Catalysed by lipoyl synthase: liaS, lipA.

Reaction sequence 30
Step 1: Lycopene <=> gamma-Carotene (R05341, EC 5.5.1.19). Catalysed by lycopene beta-cyclase: crtL (Syncc8109_2036).
Step 2: gamma-Carotene <=> beta-Carotene (R03824, EC 5.5.1.19). Catalysed by lycopene beta-cyclase: crtL.
Step 3: beta-Carotene => beta-Cryptoxanthin. beta-Carotene + 2 Reduced ferredoxin + H+ + Oxygen <=> beta-Cryptoxanthin + 2 Oxidized ferredoxin + H2O (R07558, EC 1.14.13.-). Catalysed by beta-carotene hydroxylase: crtR (Syncc8109_0287).
Step 4: beta-Cryptoxanthin => Zeaxanthin. beta-Cryptoxanthin + 2 Reduced ferredoxin + H+ + Oxygen <=> Zeaxanthin + 2 Oxidized ferredoxin + H2O (R07559, EC 1.14.13.-). Catalysed by beta-carotene hydroxylase: crtR.

Reaction sequence 31
Step 1: L-Glutamate <=> L-Glutamyl 5-phosphate. ATP + L-Glutamate <=> ADP + L-Glutamyl 5-phosphate (R00239, EC 2.7.2.11). Catalysed by glutamate 5-kinase: proB (Syncc8109_0813).
Step 2: L-Glutamyl 5-phosphate <=> L-Glutamate 5-semialdehyde. L-Glutamate 5-semialdehyde + Orthophosphate + NADP+ <=> L-Glutamyl 5-phosphate + NADPH + H+ (R03313, EC 1.2.1.41). Catalysed by glutamate-5-semialdehyde dehydrogenase: proA (Syncc8109_1664).
Step 3: L-Glutamate 5-semialdehyde <=> (S)-1-Pyrroline-5-carboxylate. L-Glutamate 5-semialdehyde <=> (S)-1-Pyrroline-5-carboxylate + H2O (R03314). Non-enzymatic.
Step 4: (S)-1-Pyrroline-5-carboxylate <=> L-Proline. L-Proline + NADP+ <=> (S)-1-Pyrroline-5-carboxylate + NADPH + H+ (R01251, EC 1.5.1.2). Catalysed by pyrroline-5-carboxylate reductase: proC (Syncc8109_2115).

Reaction sequence 32
Step 1: Carbamoyl phosphate + L-Ornithine <=> L-Citrulline. Carbamoyl phosphate + L-Ornithine <=> Orthophosphate + L-Citrulline (R01398, EC 2.1.3.3). Catalysed by ornithine carbamoyltransferase: argF (Syncc8109_1815).
Step 2: L-Citrulline + L-Aspartate <=> N-(L-Arginino)succinate. ATP + L-Citrulline + L-Aspartate <=> AMP + Diphosphate + N-(L-Arginino)succinate (R01954, EC 6.3.4.5). Catalysed by argininosuccinate synthase: argG (Syncc8109_2749).
Step 3: N-(L-Arginino)succinate <=> L-Arginine + Fumarate. N-(L-Arginino)succinate <=> Fumarate + L-Arginine (R01086, EC 4.3.2.1). Catalysed by argininosuccinate lyase: argH (Syncc8109_0014).

Reaction sequence 33 (genes listed for only part of it)
Step 1: D-Glucose 1-phosphate <=> UDP-glucose. Reaction R00289. No gene is listed for this step.
Step 2: UDP-glucose <=> Amylose. Reaction R00292. No gene is listed for this step.
Step 3: From the substrate of step 1: D-Glucose 1-phosphate <=> ADP-glucose. ATP + D-Glucose 1-phosphate <=> Diphosphate + ADP-glucose (R00948, EC 2.7.7.27). Catalysed by glucose-1-phosphate adenylyltransferase: glgC (Syncc8109_1436).
Step 4: ADP-glucose <=> Amylose. ADP-glucose + Amylose <=> ADP + Amylose (R02421, EC 2.4.1.21). Catalysed by starch synthase: glgA (Syncc8109_1562).
Step 5: Amylose <=> Starch (R02110, EC 2.4.1.18). Catalysed by 1,4-alpha-glucan branching enzyme: glgB (Syncc8109_1671); 1,4-alpha-glucan branching enzyme: Syncc8109_2035.

Reaction sequence 34 (genes listed for only part of it)
Step 1: alpha-D-Glucose <=> alpha-D-Glucose 6-phosphate. ATP + alpha-D-Glucose <=> ADP + alpha-D-Glucose 6-phosphate (R01786, EC 2.7.1.2). Catalysed by glucokinase: Syncc8109_1658; glucokinase: Syncc8109_1665.
Step 2: alpha-D-Glucose 6-phosphate <=> D-Glucose 1-phosphate. D-Glucose 1-phosphate <=> alpha-D-Glucose 6-phosphate (R00959, EC 5.4.2.2). Catalysed by phosphoglucomutase: pgm (Syncc8109_2381).
Step 3: D-Glucose 1-phosphate <=> UDP-glucose. Reaction R00289. No gene is listed for this step.

Reaction sequence 35
Step 1: Nitrate <=> Nitrite. Nitrite + H2O + 2 Oxidized ferredoxin <=> Nitrate + 2 Reduced ferredoxin (R00791, EC 1.7.7.2). Catalysed by ferredoxin-nitrate reductase: narB (Syncc8109_2707).
Step 2: Nitrite <=> Ammonia. Ammonia + 2 H2O + 6 Oxidized ferredoxin <=> Nitrite + 6 Reduced ferredoxin + 6 H+ (R00790, EC 1.7.7.1). Catalysed by ferredoxin-nitrite reductase: Syncc8109_2723.

Reaction sequence 36
Step 1: UDP-glucose <=> UDP-glucuronate. UDP-glucose + H2O + 2 NAD+ <=> UDP-glucuronate + 2 NADH + 2 H+ (R00286, EC 1.1.1.22). Catalysed by UDPglucose 6-dehydrogenase: ugd (Syncc8109_0188).
Step 2: UDP-glucuronate <=> UDP-D-galacturonate (R01385, EC 5.1.3.6). Catalysed by UDP-glucuronate 4-epimerase: Syncc8109_0189.

Reaction sequence 37 (genes listed for only part of it)
Step 1: Uroporphyrinogen III <=> Precorrin 2. 2 S-Adenosyl-L-methionine + Uroporphyrinogen III <=> 2 S-Adenosyl-L-homocysteine + Precorrin 2 (R03194, EC 2.1.1.107). Catalysed by uroporphyrin-III C-methyltransferase: cobA (Syncc8109_2719).
Step 2: Precorrin 2 <=> Sirohydrochlorin. Reaction R03947. No gene is listed for this step.
Step 3: Sirohydrochlorin <=> Cobalt-sirohydrochlorin. Sirohydrochlorin + Cobalt ion <=> Cobalt-sirohydrochlorin + 2 H+ (R05807, EC 4.99.1.3). Catalysed by sirohydrochlorin cobaltochelatase: Syncc8109_0873.
Step 4: Cobalt-sirohydrochlorin <=> Cobalt-factor III. Cobalt-sirohydrochlorin + S-Adenosyl-L-methionine <=> Cobalt-factor III + S-Adenosyl-L-homocysteine (R05808, EC 2.1.1.151). Catalysed by precorrin-2/cobalt-factor-2 C20-methyltransferase: cobI_cbiL (Syncc8109_2114).
Step 5: Cobalt-factor III <=> Cobalt-precorrin 4. S-Adenosyl-L-methionine + Cobalt-factor III + Reduced acceptor <=> S-Adenosyl-L-homocysteine + Cobalt-precorrin 4 + Acceptor (R11580, EC 2.1.1.272). Catalysed by cobalt-precorrin 5A hydrolase / cobalt-factor III methyltransferase / precorrin-3B C17-methyltransferase: cobJ (Syncc8109_0335).
Step 6: Cobalt-precorrin 4 <=> Cobalt-precorrin 5A. Cobalt-precorrin 4 + S-Adenosyl-L-methionine <=> Cobalt-precorrin 5A + S-Adenosyl-L-homocysteine (R05810, EC 2.1.1.271). Catalysed by precorrin-4/cobalt-precorrin-4 C11-methyltransferase: cobM (Syncc8109_0684).
Step 7: Cobalt-precorrin 5A <=> Cobalt-precorrin 5B. Cobalt-precorrin 5A + H2O <=> Cobalt-precorrin 5B + Acetaldehyde (R07772, EC 3.7.1.12). Catalysed by cobalt-precorrin 5A hydrolase / cobalt-factor III methyltransferase / precorrin-3B C17-methyltransferase: cobJ.
Step 8: Cobalt-precorrin 5B <=> Cobalt-precorrin 6. Cobalt-precorrin 5B + S-Adenosyl-L-methionine <=> Cobalt-precorrin 6 + S-Adenosyl-L-homocysteine (R07773, EC 2.1.1.195). Catalysed by cobalt-precorrin-5B (C1)-methyltransferase: cbiD (Syncc8109_0051).
Step 9: Cobalt-precorrin 6 <=> Cobalt-dihydro-precorrin 6. Cobalt-precorrin 6 + NADH + H+ <=> Cobalt-dihydro-precorrin 6 + NAD+ (R05812, EC 1.3.1.106). Catalysed by precorrin-6A/cobalt-precorrin-6A reductase: Syncc8109_0756.
Step 10: Cobalt-dihydro-precorrin 6 <=> Cobalt-precorrin 7. Cobalt-dihydro-precorrin 6 + S-Adenosyl-L-methionine <=> Cobalt-precorrin 7 + S-Adenosyl-L-homocysteine + CO2 (R07774, EC 2.1.1.196). Catalysed by precorrin-6B C5,15-methyltransferase / cobalt-precorrin-6B C5,C15-methyltransferase: cobL (Syncc8109_1825).
Step 11: Cobalt-precorrin 7 <=> Cobalt-precorrin 8. Cobalt-precorrin 7 + S-Adenosyl-L-methionine <=> Cobalt-precorrin 8 + S-Adenosyl-L-homocysteine (R07775, EC 2.1.1.289). Catalysed by precorrin-6B C5,15-methyltransferase / cobalt-precorrin-6B C5,C15-methyltransferase: cobL.

This pathway is Metabolic pathways - Synechococcus sp. WH 8109.
KEGG pathway syh01100
